One subsystem of KBase model GCF_000300005.1, a genome-scale metabolic model of Alloalcanivorax dieselolei B5: 3 reactions and 3 genes.
The model file names no subsystems; reactions are grouped by the subsystem or pathway that their identifiers have in BiGG, VMH, KEGG or MetaCyc, so a group may be only a fragment of its pathway.

1. UDP-N-acetylmuramate:L-alanine ligase (ADP-forming), EC 6.3.2.8
   ATP + L-Alanine + UDP-MurNAc -> ADP + Phosphate + H+ + UDP-N-acetylmuramoyl-L-alanine  (cytosol)
   Genes: B5T_RS17245

2. UDP-N-acetylmuramoyl-L-alanine:D-glutamate ligase(ADP-forming), EC 6.3.2.9
   ATP + D-Glutamate + UDP-N-acetylmuramoyl-L-alanine -> ADP + Phosphate + H+ + UDP-N-acetylmuramoyl-L-alanyl-D-glutamate  (cytosol)
   Genes: B5T_RS17260

3. glutamate racemase, EC 5.1.1.3
   L-Glutamate <-> D-Glutamate  (cytosol)
   Genes: B5T_RS05665

Subsystem: D-Glutamine and D-glutamate metabolism